One subsystem of output (mishakula-group/BioEMMA_article), a genome-scale metabolic model of an organism or community that the file does not name: 5 reactions and 9 genes.

- H2O + N-Acetyl-D-glucosamine 6-phosphate => Acetate + D-Glucosamine phosphate in the cytosol. N-Acetyl-D-glucosamine-6-phosphate amidohydrolase (EC 3.5.1.25, 3.5.1.80), encoded by GJPNBCKF_03801.
- H2O + N-Acetyl-D-galactosamine 6-phosphate <=> Acetate + D-Galactosamine 6-phosphate in the cytosol. N-Acetyl-D-galactosamine 6-phosphate amidohydrolase (EC 3.5.1.25, 3.5.1.80), encoded by GJPNBCKF_03801.
- H2O + D-Galactosamine 6-phosphate => H+ + NH3 + D-Tagatose 6-phosphate in the cytosol. rxn11877 (EC 5.3.1.-), encoded by GJPNBCKF_01943.
- ATP + D-Tagatose 6-phosphate => H+ + ADP + D-Tagatose 1,6-biphosphate in the cytosol. ATP:D-tagatose-6-phosphate 1-phosphotransferase (EC 2.7.1.11), encoded by GJPNBCKF_00265 or GJPNBCKF_02647 or GJPNBCKF_03217.
- D-Tagatose 1,6-biphosphate <=> Glycerone-phosphate + Glyceraldehyde3-phosphate in the cytosol. D-tagatose 1,6-bisphosphate D-glyceraldehyde-3-phosphate-lyase (glycerone-phosphate-forming) (EC 4.1.2.40), encoded by (GJPNBCKF_01939 or GJPNBCKF_02573) and (GJPNBCKF_01944 or GJPNBCKF_02574).

Genes: GJPNBCKF_01939, GJPNBCKF_02573, GJPNBCKF_01944, GJPNBCKF_02574, GJPNBCKF_03801, GJPNBCKF_00265, GJPNBCKF_02647, GJPNBCKF_03217, GJPNBCKF_01943

Subsystem: D-galactosamine and N-acetyl-D-galactosamine degradation